Pathway: Biosynthesis of secondary metabolites - Tolypothrix tenuis (part 1 of 3)
KEGG pathway ttq01110
Organism: Tolypothrix tenuis (Prokaryotes > Bacteria > Cyanobacteriota > Tolypothrix)
Derived from the reference map by orthology, which does not show that the pathway is active here.
Class: Pathway map

Lycopene biosynthesis, geranylgeranyl-PP => lycopene (module M00097, complete in this genome)
1. Geranylgeranyl diphosphate <=> Prephytoene diphosphate. 2 Geranylgeranyl diphosphate <=> Diphosphate + Prephytoene diphosphate (R02065, EC 2.5.1.32). Catalysed by 15-cis-phytoene synthase: NIES37_22260.
2. Prephytoene diphosphate <=> 15-cis-Phytoene. Prephytoene diphosphate <=> Diphosphate + 15-cis-Phytoene (R04218, EC 2.5.1.32). Catalysed by 15-cis-phytoene synthase: NIES37_22260.
3. 15-cis-Phytoene <=> 15,9'-dicis-Phytofluene. 15-cis-Phytoene + Plastoquinone <=> 15,9'-dicis-Phytofluene + Plastoquinol (R09653, EC 1.3.5.5). Catalysed by 15-cis-phytoene desaturase: NIES37_22250.
4. 15,9'-dicis-Phytofluene <=> 9,15,9'-tricis-zeta-Carotene. 15,9'-dicis-Phytofluene + Plastoquinone <=> 9,15,9'-tricis-zeta-Carotene + Plastoquinol (R09654, EC 1.3.5.5). Catalysed by 15-cis-phytoene desaturase: NIES37_22250.
5. 9,15,9'-tricis-zeta-Carotene <=> 9,9'-dicis-zeta-Carotene (R09655, EC 5.2.1.12). Catalysed by zeta-carotene isomerase: NIES37_05830.
6. 9,9'-dicis-zeta-Carotene <=> 7,9,9'-tricis-Neurosporene. 9,9'-dicis-zeta-Carotene + Quinone <=> 7,9,9'-tricis-Neurosporene + Hydroquinone (R09656, EC 1.3.5.6). Catalysed by zeta-carotene desaturase: NIES37_07970.
7. 7,9,9'-tricis-Neurosporene <=> 7,9,7',9'-tetracis-Lycopene. 7,9,9'-tricis-Neurosporene + Quinone <=> 7,9,7',9'-tetracis-Lycopene + Hydroquinone (R09658, EC 1.3.5.6). Catalysed by zeta-carotene desaturase: NIES37_07970.
8. 7,9,7',9'-tetracis-Lycopene <=> Lycopene (R07512, EC 5.2.1.13). Catalysed by prolycopene isomerase: NIES37_45370.
9. From the product of step 2: 15-cis-Phytoene <=> all-trans-Phytofluene. Reaction R09692. No gene is listed for this step.
10. all-trans-Phytofluene <=> all-trans-zeta-Carotene. all-trans-Phytofluene + Acceptor <=> all-trans-zeta-Carotene + Reduced acceptor (R04787, EC 1.3.5.5). Catalysed by 15-cis-phytoene desaturase: NIES37_22250.
11. all-trans-zeta-Carotene <=> all-trans-Neurosporene. all-trans-zeta-Carotene + Reduced acceptor + Oxygen <=> all-trans-Neurosporene + 2 H2O + Acceptor (R04798, EC 1.3.5.6). Catalysed by zeta-carotene desaturase: NIES37_07970.
12. all-trans-Neurosporene <=> Lycopene. all-trans-Neurosporene + Reduced acceptor + Oxygen <=> Lycopene + Acceptor + 2 H2O (R04800, EC 1.3.5.6). Catalysed by zeta-carotene desaturase: NIES37_07970.

Heme biosynthesis, plants and bacteria, glutamate => heme (module M00121, complete in this genome)
1. L-Glutamate <=> L-Glutamyl-tRNA(Glu). tRNA(Glu) + L-Glutamate + ATP <=> L-Glutamyl-tRNA(Glu) + Diphosphate + AMP (R05578, EC 6.1.1.17). Catalysed by glutamyl-tRNA synthetase: gltX (NIES37_02500).
2. L-Glutamyl-tRNA(Glu) <=> (S)-4-Amino-5-oxopentanoate. L-Glutamyl-tRNA(Glu) + NADPH + H+ <=> (S)-4-Amino-5-oxopentanoate + tRNA(Glu) + NADP+ (R04109, EC 1.2.1.70). Catalysed by glutamyl-tRNA reductase: NIES37_53300.
3. (S)-4-Amino-5-oxopentanoate <=> 5-Aminolevulinate. 5-Aminolevulinate <=> (S)-4-Amino-5-oxopentanoate (R02272, EC 5.4.3.8). Catalysed by glutamate-1-semialdehyde 2,1-aminomutase: NIES37_55510, NIES37_66010.
4. 5-Aminolevulinate <=> Porphobilinogen. 2 5-Aminolevulinate <=> Porphobilinogen + 2 H2O (R00036, EC 4.2.1.24). Catalysed by porphobilinogen synthase: NIES37_58230.
5. Porphobilinogen <=> Hydroxymethylbilane. 4 Porphobilinogen + H2O <=> Hydroxymethylbilane + 4 Ammonia (R00084, EC 2.5.1.61). Catalysed by hydroxymethylbilane synthase: NIES37_51840.
6. Hydroxymethylbilane <=> Uroporphyrinogen III. Hydroxymethylbilane <=> Uroporphyrinogen III + H2O (R03165, EC 4.2.1.75). Catalysed by uroporphyrinogen-III synthase: NIES37_60500; uroporphyrinogen III methyltransferase / synthase: NIES37_61230.
7. Uroporphyrinogen III <=> Coproporphyrinogen III. Uroporphyrinogen III <=> Coproporphyrinogen III + 4 CO2 (R03197, EC 4.1.1.37). Catalysed by uroporphyrinogen decarboxylase: NIES37_27920.
8. Coproporphyrinogen III <=> Protoporphyrinogen IX. Coproporphyrinogen III + Oxygen <=> Protoporphyrinogen IX + 2 CO2 + 2 H2O (R03220, EC 1.3.3.3). Catalysed by coproporphyrinogen III oxidase: NIES37_11200, NIES37_66470. Alternatively: Coproporphyrinogen III + 2 S-Adenosyl-L-methionine <=> Protoporphyrinogen IX + 2 CO2 + 2 L-Methionine + 2 5'-Deoxyadenosine (R06895, EC 1.3.98.3). Catalysed by oxygen-independent coproporphyrinogen III oxidase: NIES37_07670, NIES37_40820.
9. Protoporphyrinogen IX => Protoporphyrin. Protoporphyrinogen IX + 3 Acceptor <=> Protoporphyrin + 3 Reduced acceptor (R12605, EC 1.3.99.-). Catalysed by protoporphyrinogen IX oxidase: NIES37_63700.
10. Protoporphyrin <=> Heme. Protoporphyrin + Fe2+ <=> Heme + 2 H+ (R00310, EC 4.98.1.1). Catalysed by protoporphyrin/coproporphyrin ferrochelatase: NIES37_03120, NIES37_08210.

Phylloquinone biosynthesis, chorismate (+ phytyl-PP) => phylloquinol (module M00932, complete in this genome)
1. Chorismate <=> Isochorismate (R01717, EC 5.4.4.2). Catalysed by menaquinone-specific isochorismate synthase: NIES37_11000.
2. Isochorismate <=> 2-Succinyl-5-enolpyruvyl-6-hydroxy-3-cyclohexene-1-carboxylate. Isochorismate + 2-Oxoglutarate <=> 2-Succinyl-5-enolpyruvyl-6-hydroxy-3-cyclohexene-1-carboxylate + CO2 (R08165, EC 2.2.1.9). Catalysed by 2-succinyl-5-enolpyruvyl-6-hydroxy-3-cyclohexene-1-carboxylate synthase: NIES37_04230.
3. 2-Succinyl-5-enolpyruvyl-6-hydroxy-3-cyclohexene-1-carboxylate <=> (1R,6R)-6-Hydroxy-2-succinylcyclohexa-2,4-diene-1-carboxylate. 2-Succinyl-5-enolpyruvyl-6-hydroxy-3-cyclohexene-1-carboxylate <=> (1R,6R)-6-Hydroxy-2-succinylcyclohexa-2,4-diene-1-carboxylate + Pyruvate (R08166, EC 4.2.99.20). Catalysed by 2-succinyl-6-hydroxy-2,4-cyclohexadiene-1-carboxylate synthase: NIES37_62080.
4. (1R,6R)-6-Hydroxy-2-succinylcyclohexa-2,4-diene-1-carboxylate <=> 2-Succinylbenzoate. 2-Succinylbenzoate + H2O <=> (1R,6R)-6-Hydroxy-2-succinylcyclohexa-2,4-diene-1-carboxylate (R04031, EC 4.2.1.113). Catalysed by o-succinylbenzoate synthase: menC (NIES37_11020).
5. 2-Succinylbenzoate <=> 2-Succinylbenzoyl-CoA. ATP + 2-Succinylbenzoate + CoA <=> AMP + Diphosphate + 2-Succinylbenzoyl-CoA (R04030, EC 6.2.1.26). Catalysed by o-succinylbenzoate---CoA ligase: NIES37_11030.
6. 2-Succinylbenzoyl-CoA <=> 1,4-Dihydroxy-2-naphthoyl-CoA. 2-Succinylbenzoyl-CoA <=> 1,4-Dihydroxy-2-naphthoyl-CoA + H2O (R07263, EC 4.1.3.36). Catalysed by naphthoate synthase: NIES37_04270.
7. 1,4-Dihydroxy-2-naphthoyl-CoA <=> 1,4-Dihydroxy-2-naphthoate. 1,4-Dihydroxy-2-naphthoyl-CoA + H2O <=> 1,4-Dihydroxy-2-naphthoate + CoA (R07262, EC 3.1.2.28). Catalysed by 1,4-dihydroxy-2-naphthoyl-CoA hydrolase: NIES37_11040.
8. 1,4-Dihydroxy-2-naphthoate => 2-Carboxy-1,4-naphthoquinone. Reaction R12254. No gene is listed for this step.
9. 2-Carboxy-1,4-naphthoquinone + Phytyl diphosphate <=> 2-Phytyl-1,4-naphthoquinone. Phytyl diphosphate + 2-Carboxy-1,4-naphthoquinone <=> 2-Phytyl-1,4-naphthoquinone + Diphosphate + CO2 (R12255, EC 2.5.1.130). Catalysed by 2-carboxy-1,4-naphthoquinone phytyltransferase: NIES37_11010.
10. 2-Phytyl-1,4-naphthoquinone <=> Demethylphylloquinol. 2-Phytyl-1,4-naphthoquinone + NADPH + H+ <=> Demethylphylloquinol + NADP+ (R11061, EC 1.6.5.12). Catalysed by demethylphylloquinone reductase: NIES37_05970.
11. Demethylphylloquinol <=> Phylloquinol. Demethylphylloquinol + S-Adenosyl-L-methionine <=> Phylloquinol + S-Adenosyl-L-homocysteine (R04994, EC 2.1.1.329). Catalysed by demethylphylloquinol methyltransferase: ubiE (NIES37_60020).

C5 isoprenoid biosynthesis, non-mevalonate pathway (module M00096, complete in this genome)
1. D-Glyceraldehyde 3-phosphate + Pyruvate <=> 1-Deoxy-D-xylulose 5-phosphate. Pyruvate + D-Glyceraldehyde 3-phosphate <=> 1-Deoxy-D-xylulose 5-phosphate + CO2 (R05636, EC 2.2.1.7). Catalysed by 1-deoxy-D-xylulose-5-phosphate synthase: NIES37_53940.
2. 1-Deoxy-D-xylulose 5-phosphate <=> 2-C-Methyl-D-erythritol 4-phosphate. 2-C-Methyl-D-erythritol 4-phosphate + NADP+ <=> 1-Deoxy-D-xylulose 5-phosphate + NADPH + H+ (R05688, EC 1.1.1.267). Catalysed by 1-deoxy-D-xylulose-5-phosphate reductoisomerase: NIES37_57400.
3. 2-C-Methyl-D-erythritol 4-phosphate <=> 4-(Cytidine 5'-diphospho)-2-C-methyl-D-erythritol. 2-C-Methyl-D-erythritol 4-phosphate + CTP <=> 4-(Cytidine 5'-diphospho)-2-C-methyl-D-erythritol + Diphosphate (R05633, EC 2.7.7.60). Catalysed by 2-C-methyl-D-erythritol 4-phosphate cytidylyltransferase: NIES37_14300.
4. 4-(Cytidine 5'-diphospho)-2-C-methyl-D-erythritol <=> 2-Phospho-4-(cytidine 5'-diphospho)-2-C-methyl-D-erythritol. 4-(Cytidine 5'-diphospho)-2-C-methyl-D-erythritol + ATP <=> 2-Phospho-4-(cytidine 5'-diphospho)-2-C-methyl-D-erythritol + ADP (R05634, EC 2.7.1.148). Catalysed by 4-diphosphocytidyl-2-C-methyl-D-erythritol kinase: NIES37_36050.
5. 2-Phospho-4-(cytidine 5'-diphospho)-2-C-methyl-D-erythritol <=> 2-C-Methyl-D-erythritol 2,4-cyclodiphosphate. 2-Phospho-4-(cytidine 5'-diphospho)-2-C-methyl-D-erythritol <=> 2-C-Methyl-D-erythritol 2,4-cyclodiphosphate + CMP (R05637, EC 4.6.1.12). Catalysed by 2-C-methyl-D-erythritol 2,4-cyclodiphosphate synthase: NIES37_56780.
6. 2-C-Methyl-D-erythritol 2,4-cyclodiphosphate <=> 1-Hydroxy-2-methyl-2-butenyl 4-diphosphate. 2-C-Methyl-D-erythritol 2,4-cyclodiphosphate + 2 Reduced ferredoxin <=> 1-Hydroxy-2-methyl-2-butenyl 4-diphosphate + H2O + 2 Oxidized ferredoxin (R08689, EC 1.17.7.1). Catalysed by (E)-4-hydroxy-3-methylbut-2-enyl-diphosphate synthase: NIES37_14240. Alternatively: 1-Hydroxy-2-methyl-2-butenyl 4-diphosphate + H2O + Oxidized flavodoxin <=> 2-C-Methyl-D-erythritol 2,4-cyclodiphosphate + Reduced flavodoxin (R10859, EC 1.17.7.3). Catalysed by (E)-4-hydroxy-3-methylbut-2-enyl-diphosphate synthase: NIES37_14240.
7. 1-Hydroxy-2-methyl-2-butenyl 4-diphosphate <=> Isopentenyl diphosphate. 1-Hydroxy-2-methyl-2-butenyl 4-diphosphate + 2 Reduced ferredoxin + 2 H+ <=> Isopentenyl diphosphate + 2 Oxidized ferredoxin + H2O (R05884, EC 1.17.7.4). Catalysed by 4-hydroxy-3-methylbut-2-en-1-yl diphosphate reductase: NIES37_23480.
8. Isopentenyl diphosphate <=> Dimethylallyl diphosphate (R01123, EC 5.3.3.2). Catalysed by isopentenyl-diphosphate Delta-isomerase: NIES37_65060.

Lysine biosynthesis, DAP aminotransferase pathway, aspartate => lysine (module M00527, complete in this genome)
1. L-Aspartate <=> 4-Phospho-L-aspartate. ATP + L-Aspartate <=> ADP + 4-Phospho-L-aspartate (R00480, EC 2.7.2.4). Catalysed by aspartate kinase: NIES37_33910.
2. 4-Phospho-L-aspartate <=> L-Aspartate 4-semialdehyde. L-Aspartate 4-semialdehyde + Orthophosphate + NADP+ <=> 4-Phospho-L-aspartate + NADPH + H+ (R02291, EC 1.2.1.11). Catalysed by aspartate-semialdehyde dehydrogenase: NIES37_41920.
3. L-Aspartate 4-semialdehyde <=> (2S,4S)-4-Hydroxy-2,3,4,5-tetrahydrodipicolinate. L-Aspartate 4-semialdehyde + Pyruvate <=> (2S,4S)-4-Hydroxy-2,3,4,5-tetrahydrodipicolinate + H2O (R10147, EC 4.3.3.7). Catalysed by 4-hydroxy-tetrahydrodipicolinate synthase: dapA (NIES37_41930).
4. (2S,4S)-4-Hydroxy-2,3,4,5-tetrahydrodipicolinate <=> 2,3,4,5-Tetrahydrodipicolinate. 2,3,4,5-Tetrahydrodipicolinate + NAD+ + H2O <=> (2S,4S)-4-Hydroxy-2,3,4,5-tetrahydrodipicolinate + NADH + H+ (R04198, EC 1.17.1.8). Catalysed by 4-hydroxy-tetrahydrodipicolinate reductase: NIES37_53670. Alternatively: 2,3,4,5-Tetrahydrodipicolinate + NADP+ + H2O <=> (2S,4S)-4-Hydroxy-2,3,4,5-tetrahydrodipicolinate + NADPH + H+ (R04199, EC 1.17.1.8). Catalysed by 4-hydroxy-tetrahydrodipicolinate reductase: NIES37_53670.
5. 2,3,4,5-Tetrahydrodipicolinate <=> LL-2,6-Diaminoheptanedioate. LL-2,6-Diaminoheptanedioate + 2-Oxoglutarate <=> 2,3,4,5-Tetrahydrodipicolinate + L-Glutamate + H2O (R07613, EC 2.6.1.83). Catalysed by LL-diaminopimelate aminotransferase: NIES37_07420, NIES37_19060, NIES37_57640.
6. LL-2,6-Diaminoheptanedioate <=> meso-2,6-Diaminoheptanedioate (R02735, EC 5.1.1.7). Catalysed by diaminopimelate epimerase: NIES37_13480.
7. meso-2,6-Diaminoheptanedioate <=> L-Lysine. meso-2,6-Diaminoheptanedioate <=> L-Lysine + CO2 (R00451, EC 4.1.1.20). Catalysed by diaminopimelate decarboxylase: NIES37_22770.

Tryptophan biosynthesis, chorismate => tryptophan (module M00023, complete in this genome)
1. Chorismate <=> Anthranilate. Chorismate + Ammonia <=> Anthranilate + Pyruvate + H2O (R00985, EC 4.1.3.27). Catalysed by anthranilate synthase component I: NIES37_63470; anthranilate synthase component II: NIES37_46860. Alternatively: Chorismate + L-Glutamine <=> Anthranilate + Pyruvate + L-Glutamate (R00986, EC 4.1.3.27). Catalysed by anthranilate synthase component I: NIES37_63470; anthranilate synthase component II: NIES37_46860.
2. Anthranilate <=> N-(5-Phospho-D-ribosyl)anthranilate. N-(5-Phospho-D-ribosyl)anthranilate + Diphosphate <=> Anthranilate + 5-Phospho-alpha-D-ribose 1-diphosphate (R01073, EC 2.4.2.18). Catalysed by anthranilate phosphoribosyltransferase: trpD (NIES37_21730).
3. N-(5-Phospho-D-ribosyl)anthranilate <=> 1-(2-Carboxyphenylamino)-1-deoxy-D-ribulose 5-phosphate (R03509, EC 5.3.1.24). Catalysed by phosphoribosylanthranilate isomerase: NIES37_04850.
4. 1-(2-Carboxyphenylamino)-1-deoxy-D-ribulose 5-phosphate <=> Indoleglycerol phosphate. 1-(2-Carboxyphenylamino)-1-deoxy-D-ribulose 5-phosphate <=> Indoleglycerol phosphate + CO2 + H2O (R03508, EC 4.1.1.48). Catalysed by indole-3-glycerol phosphate synthase: trpC (NIES37_54910).
5. Indoleglycerol phosphate <=> L-Tryptophan. L-Serine + Indoleglycerol phosphate <=> L-Tryptophan + D-Glyceraldehyde 3-phosphate + H2O (R02722, EC 4.2.1.20). Catalysed by tryptophan synthase alpha chain: NIES37_05270; tryptophan synthase beta chain: trpB (NIES37_10790).

Threonine biosynthesis, aspartate => homoserine => threonine (module M00018, complete in this genome)
1. L-Aspartate <=> 4-Phospho-L-aspartate. Reaction R00480 (NIES37_33910), as in step 1 of module M00527.
2. 4-Phospho-L-aspartate <=> L-Aspartate 4-semialdehyde. Reaction R02291 (NIES37_41920), as in step 2 of module M00527.
3. L-Aspartate 4-semialdehyde <=> L-Homoserine. L-Homoserine + NAD+ <=> L-Aspartate 4-semialdehyde + NADH + H+ (R01773, EC 1.1.1.3). Catalysed by homoserine dehydrogenase: NIES37_64920. Alternatively: L-Homoserine + NADP+ <=> L-Aspartate 4-semialdehyde + NADPH + H+ (R01775, EC 1.1.1.3). Catalysed by homoserine dehydrogenase: NIES37_64920.
4. L-Homoserine <=> O-Phospho-L-homoserine. ATP + L-Homoserine <=> ADP + O-Phospho-L-homoserine (R01771, EC 2.7.1.39). Catalysed by homoserine kinase: NIES37_29370.
5. O-Phospho-L-homoserine <=> L-Threonine. O-Phospho-L-homoserine + H2O <=> L-Threonine + Orthophosphate (R01466, EC 4.2.3.1). Catalysed by threonine synthase: NIES37_13380, NIES37_62030.

Trehalose biosynthesis, D-glucose-1P => trehalose (module M00565, complete in this genome)
1. D-Glucose 1-phosphate <=> ADP-glucose. ATP + D-Glucose 1-phosphate <=> Diphosphate + ADP-glucose (R00948, EC 2.7.7.27). Catalysed by glucose-1-phosphate adenylyltransferase: glgC (NIES37_13580).
2. ADP-glucose <=> Amylose. ADP-glucose + Amylose <=> ADP + Amylose (R02421, EC 2.4.1.21). Catalysed by starch synthase: glgA (NIES37_01250), NIES37_51830.
3. Amylose <=> Starch (R02110, EC 2.4.1.18). Catalysed by 1,4-alpha-glucan branching enzyme: NIES37_44380, NIES37_63090; 1,4-alpha-glucan branching enzyme: NIES37_34250.
4. Starch <=> Maltodextrin. Starch + n H2O <=> (n+1) Maltodextrin (R11261, EC 3.2.1.68). Catalysed by isoamylase: NIES37_13070.
5. Maltodextrin <=> 1-alpha-D-[(1->4)-alpha-D-Glucosyl](n-1)-alpha-D-glucopyranoside (R01824, EC 5.4.99.15). Catalysed by (1->4)-alpha-D-glucan 1-alpha-D-glucosylmutase: NIES37_28790.
6. 1-alpha-D-[(1->4)-alpha-D-Glucosyl](n-1)-alpha-D-glucopyranoside <=> alpha,alpha-Trehalose. 1-alpha-D-[(1->4)-alpha-D-Glucosyl](n-1)-alpha-D-glucopyranoside + H2O <=> alpha,alpha-Trehalose + Maltodextrin (R11256, EC 3.2.1.141). Catalysed by maltooligosyltrehalose trehalohydrolase: NIES37_28800.

Ornithine-ammonia cycle (module M00978, complete in this genome)
1. Ammonia <=> L-Glutamine. ATP + L-Glutamate + Ammonia <=> ADP + Orthophosphate + L-Glutamine (R00253, EC 6.3.1.2). Catalysed by glutamine synthetase: NIES37_30480, NIES37_31210.
2. L-Glutamine <=> Carbamoyl phosphate. 2 ATP + L-Glutamine + HCO3- + H2O <=> 2 ADP + Orthophosphate + L-Glutamate + Carbamoyl phosphate (R00575, EC 6.3.5.5). Catalysed by carbamoyl-phosphate synthase large subunit: carB (NIES37_56500); carbamoyl-phosphate synthase small subunit: NIES37_21750.
3. Carbamoyl phosphate <=> L-Citrulline. Carbamoyl phosphate + L-Ornithine <=> Orthophosphate + L-Citrulline (R01398, EC 2.1.3.3). Catalysed by ornithine carbamoyltransferase: NIES37_41250.
4. L-Citrulline <=> N-(L-Arginino)succinate. ATP + L-Citrulline + L-Aspartate <=> AMP + Diphosphate + N-(L-Arginino)succinate (R01954, EC 6.3.4.5). Catalysed by argininosuccinate synthase: NIES37_02980.
5. N-(L-Arginino)succinate <=> L-Arginine. N-(L-Arginino)succinate <=> Fumarate + L-Arginine (R01086, EC 4.3.2.1). Catalysed by argininosuccinate lyase: NIES37_56840.
6. L-Arginine <=> CO2 + Ammonia. L-Arginine + 2 H2O <=> L-Ornithine + CO2 + 2 Ammonia (R13308, EC 3.5.3.27). Catalysed by arginine dihydrolase / ornithine cyclodeaminase: NIES37_11310.

Leucine biosynthesis, 2-oxoisovalerate => 2-oxoisocaproate (module M00432, complete in this genome)
1. 3-Methyl-2-oxobutanoic acid + Acetyl-CoA <=> alpha-Isopropylmalate. alpha-Isopropylmalate + CoA <=> Acetyl-CoA + 3-Methyl-2-oxobutanoic acid + H2O (R01213, EC 2.3.3.13). Catalysed by 2-isopropylmalate synthase: NIES37_24550, NIES37_47380.
2. alpha-Isopropylmalate <=> (2R,3S)-3-Isopropylmalate. alpha-Isopropylmalate <=> 2-Isopropylmaleate + H2O (R03968, EC 4.2.1.33). Catalysed by 3-isopropylmalate/(R)-2-methylmalate dehydratase large subunit: NIES37_66520; 3-isopropylmalate/(R)-2-methylmalate dehydratase small subunit: NIES37_66530. Then: (2R,3S)-3-Isopropylmalate <=> 2-Isopropylmaleate + H2O (R04001, EC 4.2.1.33). Catalysed by 3-isopropylmalate/(R)-2-methylmalate dehydratase large subunit: NIES37_66520; 3-isopropylmalate/(R)-2-methylmalate dehydratase small subunit: NIES37_66530.
3. (2R,3S)-3-Isopropylmalate => 4-Methyl-2-oxopentanoate. (2R,3S)-3-Isopropylmalate + NAD+ <=> (2S)-2-Isopropyl-3-oxosuccinate + NADH + H+ (R04426, EC 1.1.1.85). Catalysed by 3-isopropylmalate dehydrogenase: NIES37_30940. Then: 4-Methyl-2-oxopentanoate + CO2 <=> (2S)-2-Isopropyl-3-oxosuccinate (R01652). Non-enzymatic.

dTDP-L-Rha biosynthesis, Glc-1P => dTDP-L-Rha (module M00793, complete in this genome)
1. D-Glucose 1-phosphate <=> dTDP-glucose. dTTP + D-Glucose 1-phosphate <=> Diphosphate + dTDP-glucose (R02328, EC 2.7.7.24). Catalysed by glucose-1-phosphate thymidylyltransferase: rfbA (NIES37_66390).
2. dTDP-glucose <=> dTDP-4-oxo-6-deoxy-D-glucose. dTDP-glucose <=> dTDP-4-oxo-6-deoxy-D-glucose + H2O (R06513, EC 4.2.1.46). Catalysed by dTDP-glucose 4,6-dehydratase: NIES37_66380.
3. dTDP-4-oxo-6-deoxy-D-glucose <=> dTDP-4-dehydro-beta-L-rhamnose (R06514, EC 5.1.3.13). Catalysed by dTDP-4-dehydrorhamnose 3,5-epimerase: NIES37_53040, NIES37_55530, NIES37_66400.
4. dTDP-4-dehydro-beta-L-rhamnose <=> dTDP-L-rhamnose. dTDP-L-rhamnose + NADP+ <=> dTDP-4-dehydro-beta-L-rhamnose + NADPH + H+ (R02777, EC 1.1.1.133). Catalysed by dTDP-4-dehydrorhamnose reductase: NIES37_23700, NIES37_66410.

Zeaxanthin biosynthesis, lycopene => beta-carotene => zeaxanthin (module M01045, complete in this genome)
1. Lycopene <=> gamma-Carotene (R05341, EC 5.5.1.19). Catalysed by lycopene cyclase CruA: NIES37_24570; lycopene cyclase CruP: NIES37_64010.
2. gamma-Carotene <=> beta-Carotene (R03824, EC 5.5.1.19). Catalysed by lycopene cyclase CruA: NIES37_24570; lycopene cyclase CruP: NIES37_64010.
3. beta-Carotene <=> beta-Cryptoxanthin. beta-Carotene + 2 Reduced ferredoxin + H+ + Oxygen <=> beta-Cryptoxanthin + 2 Oxidized ferredoxin + H2O (R07558, EC 1.14.13.-). Catalysed by beta-carotene hydroxylase: NIES37_03750.
4. beta-Cryptoxanthin <=> Zeaxanthin. beta-Cryptoxanthin + 2 Reduced ferredoxin + H+ + Oxygen <=> Zeaxanthin + 2 Oxidized ferredoxin + H2O (R07559, EC 1.14.13.-). Catalysed by beta-carotene hydroxylase: NIES37_03750.

C10-C20 isoprenoid biosynthesis, bacteria (module M00364, complete in this genome)
1. Dimethylallyl diphosphate + Isopentenyl diphosphate <=> Geranyl diphosphate. Dimethylallyl diphosphate + Isopentenyl diphosphate <=> Diphosphate + Geranyl diphosphate (R01658, EC 2.5.1.1). Catalysed by geranylgeranyl diphosphate synthase, type II: NIES37_33190, NIES37_34590.
2. Geranyl diphosphate + Isopentenyl diphosphate <=> trans,trans-Farnesyl diphosphate. Geranyl diphosphate + Isopentenyl diphosphate <=> Diphosphate + trans,trans-Farnesyl diphosphate (R02003, EC 2.5.1.10). Catalysed by geranylgeranyl diphosphate synthase, type II: NIES37_33190, NIES37_34590.
3. trans,trans-Farnesyl diphosphate + Isopentenyl diphosphate <=> Geranylgeranyl diphosphate. trans,trans-Farnesyl diphosphate + Isopentenyl diphosphate <=> Diphosphate + Geranylgeranyl diphosphate (R02061, EC 2.5.1.29). Catalysed by geranylgeranyl diphosphate synthase, type II: NIES37_33190, NIES37_34590.

Cysteine biosynthesis, serine => cysteine (module M00021, complete in this genome)
1. L-Serine <=> O-Acetyl-L-serine. L-Serine + Acetyl-CoA <=> O-Acetyl-L-serine + CoA (R00586, EC 2.3.1.30). Catalysed by serine O-acetyltransferase: NIES37_28610, NIES37_49530, NIES37_53350.
2. O-Acetyl-L-serine + Hydrogen sulfide <=> L-Cysteine. O-Acetyl-L-serine + Hydrogen sulfide <=> L-Cysteine + Acetate (R00897, EC 2.5.1.47). Catalysed by cysteine synthase: NIES37_54590, NIES37_68220.

Tocopherol/tocotorienol biosynthesis, homogentisate + phytyl/geranylgeranyl-PP => tocopherol/tocotorienol (module M00112, partly present)
1. Phytyl diphosphate + Homogentisate <=> 2-Methyl-6-phytylquinol. Phytyl diphosphate + Homogentisate <=> 2-Methyl-6-phytylquinol + Diphosphate + CO2 (R07500, EC 2.5.1.115). Catalysed by homogentisate phytyltransferase / homogentisate geranylgeranyltransferase: ubiA_2 (NIES37_61200).
2. 2-Methyl-6-phytylquinol <=> 2,3-Dimethyl-5-phytylquinol. Reaction R07501. No gene is listed for this step.
3. 2,3-Dimethyl-5-phytylquinol <=> gamma-Tocopherol (R07502, EC 5.5.1.24). Catalysed by tocopherol cyclase: NIES37_02210.
4. gamma-Tocopherol <=> alpha-Tocopherol. S-Adenosyl-L-methionine + gamma-Tocopherol <=> S-Adenosyl-L-homocysteine + alpha-Tocopherol (R07236, EC 2.1.1.95). Catalysed by tocopherol O-methyltransferase: NIES37_61190.
5. From the product of step 1: 2-Methyl-6-phytylquinol <=> delta-Tocopherol (R07503, EC 5.5.1.24). Catalysed by tocopherol cyclase: NIES37_02210.
6. delta-Tocopherol <=> beta-Tocopherol. delta-Tocopherol + S-Adenosyl-L-methionine <=> beta-Tocopherol + S-Adenosyl-L-homocysteine (R07504, EC 2.1.1.95). Catalysed by tocopherol O-methyltransferase: NIES37_61190.
7. From the substrate of step 1: Geranylgeranyl diphosphate + Homogentisate <=> 6-Geranylgeranyl-2-methylbenzene-1,4-diol. Geranylgeranyl diphosphate + Homogentisate <=> Diphosphate + 6-Geranylgeranyl-2-methylbenzene-1,4-diol + CO2 (R10708, EC 2.5.1.116). Catalysed by homogentisate phytyltransferase / homogentisate geranylgeranyltransferase: ubiA_2.
8. 6-Geranylgeranyl-2-methylbenzene-1,4-diol <=> 6-Geranylgeranyl-2,3-dimethylbenzene-1,4-diol. Reaction R10710. No gene is listed for this step.
9. 6-Geranylgeranyl-2,3-dimethylbenzene-1,4-diol <=> gamma-Tocotrienol. gamma-Tocotrienol <=> 6-Geranylgeranyl-2,3-dimethylbenzene-1,4-diol (R10624, EC 5.5.1.24). Catalysed by tocopherol cyclase: NIES37_02210.
10. gamma-Tocotrienol <=> alpha-Tocotrienol. S-Adenosyl-L-methionine + gamma-Tocotrienol <=> S-Adenosyl-L-homocysteine + alpha-Tocotrienol (R10491, EC 2.1.1.95). Catalysed by tocopherol O-methyltransferase: NIES37_61190.
11. From the product of step 7: 6-Geranylgeranyl-2-methylbenzene-1,4-diol <=> delta-Tocotrienol. delta-Tocotrienol <=> 6-Geranylgeranyl-2-methylbenzene-1,4-diol (R10623, EC 5.5.1.24). Catalysed by tocopherol cyclase: NIES37_02210.
12. delta-Tocotrienol <=> beta-Tocotrienol. S-Adenosyl-L-methionine + delta-Tocotrienol <=> S-Adenosyl-L-homocysteine + beta-Tocotrienol (R10492, EC 2.1.1.95). Catalysed by tocopherol O-methyltransferase: NIES37_61190.

Photorespiration (module M00532, partly present)
1. D-Ribulose 1,5-bisphosphate <=> 2-Phosphoglycolate + 3-Phospho-D-glycerate. D-Ribulose 1,5-bisphosphate + Oxygen <=> 3-Phospho-D-glycerate + 2-Phosphoglycolate (R03140, EC 4.1.1.39). Catalysed by ribulose-bisphosphate carboxylase large chain: NIES37_03950; ribulose-bisphosphate carboxylase small chain: NIES37_03930.
2. 2-Phosphoglycolate <=> Glycolate. 2-Phosphoglycolate + H2O <=> Glycolate + Orthophosphate (R01334, EC 3.1.3.18). Catalysed by phosphoglycolate phosphatase: NIES37_46490, NIES37_48340, NIES37_51470.
3. Glycolate + Oxygen <=> Glyoxylate + Hydrogen peroxide (R00475, EC 1.1.3.15). Catalysed by glycolate dehydrogenase FAD-linked subunit: NIES37_62510; glycolate dehydrogenase FAD-binding subunit: NIES37_30400; glycolate dehydrogenase iron-sulfur subunit: NIES37_30390.
4. Hydrogen peroxide <=> Oxygen. 2 Hydrogen peroxide <=> Oxygen + 2 H2O (R00009, EC 1.11.1.6). Catalysed by catalase: katE (NIES37_26550).
5. From the product of step 3: Glyoxylate + L-Glutamate <=> 2-Oxoglutarate + Glycine. Glycine + 2-Oxoglutarate <=> Glyoxylate + L-Glutamate (R00372, EC 2.6.1.44). Catalysed by alanine-glyoxylate transaminase / serine-glyoxylate transaminase / serine-pyruvate transaminase: NIES37_19330.
  Alternative to step 5: Glyoxylate => Glycine. L-Alanine + Glyoxylate <=> Pyruvate + Glycine (R00369, EC 2.6.1.44). Catalysed by alanine-glyoxylate transaminase / serine-glyoxylate transaminase / serine-pyruvate transaminase: NIES37_19330.
6. Glycine <=> L-Serine. 5,10-Methylenetetrahydrofolate + Glycine + H2O <=> Tetrahydrofolate + L-Serine (R00945, EC 2.1.2.1). Catalysed by glycine hydroxymethyltransferase: NIES37_03070.
7. L-Serine + Glyoxylate <=> Hydroxypyruvate + Glycine (R00588, EC 2.6.1.45). Catalysed by alanine-glyoxylate transaminase / serine-glyoxylate transaminase / serine-pyruvate transaminase: NIES37_19330.
8. Hydroxypyruvate <=> D-Glycerate. D-Glycerate + NAD+ <=> Hydroxypyruvate + NADH + H+ (R01388, EC 1.1.1.26). Catalysed by glyoxylate reductase: NIES37_40470.
9. D-Glycerate <=> 3-Phospho-D-glycerate. ATP + D-Glycerate <=> ADP + 3-Phospho-D-glycerate (R01514, EC 2.7.1.31). Catalysed by D-glycerate 3-kinase: NIES37_54460.
10. From the product of step 7: Glycine <=> Ammonia. Glycine + Tetrahydrofolate + NAD+ <=> 5,10-Methylenetetrahydrofolate + Ammonia + CO2 + NADH + H+ (R01221, EC 1.4.1.27). Catalysed by glycine cleavage system P protein (glycine dehydrogenase): NIES37_14450; dihydrolipoyl dehydrogenase: NIES37_54890; glycine cleavage system T protein (aminomethyltransferase): NIES37_14430; glycine cleavage system H protein: NIES37_14440.

Histidine biosynthesis, PRPP => histidine (module M00026, partly present)
1. 5-Phospho-alpha-D-ribose 1-diphosphate <=> 1-(5-Phospho-D-ribosyl)-ATP. 1-(5-Phospho-D-ribosyl)-ATP + Diphosphate <=> ATP + 5-Phospho-alpha-D-ribose 1-diphosphate (R01071, EC 2.4.2.17). Catalysed by ATP phosphoribosyltransferase: NIES37_00020; ATP phosphoribosyltransferase regulatory subunit: NIES37_54810.
2. 1-(5-Phospho-D-ribosyl)-ATP <=> Phosphoribosyl-AMP. 1-(5-Phospho-D-ribosyl)-ATP + H2O <=> Phosphoribosyl-AMP + Diphosphate (R04035, EC 3.6.1.31). Catalysed by phosphoribosyl-AMP cyclohydrolase / phosphoribosyl-ATP pyrophosphohydrolase: NIES37_65990.
3. Phosphoribosyl-AMP <=> 5-(5-Phospho-D-ribosylaminoformimino)-1-(5-phosphoribosyl)-imidazole-4-carboxamide. Phosphoribosyl-AMP + H2O <=> 5-(5-Phospho-D-ribosylaminoformimino)-1-(5-phosphoribosyl)-imidazole-4-carboxamide (R04037, EC 3.5.4.19). Catalysed by phosphoribosyl-AMP cyclohydrolase / phosphoribosyl-ATP pyrophosphohydrolase: NIES37_65990.
4. 5-(5-Phospho-D-ribosylaminoformimino)-1-(5-phosphoribosyl)-imidazole-4-carboxamide <=> N-(5'-Phospho-D-1'-ribulosylformimino)-5-amino-1-(5''-phospho-D-ribosyl)-4-imidazolecarboxamide (R04640, EC 5.3.1.16). Catalysed by phosphoribosylformimino-5-aminoimidazole carboxamide ribotide isomerase: NIES37_05640.
5. N-(5'-Phospho-D-1'-ribulosylformimino)-5-amino-1-(5''-phospho-D-ribosyl)-4-imidazolecarboxamide <=> D-erythro-1-(Imidazol-4-yl)glycerol 3-phosphate. N-(5'-Phospho-D-1'-ribulosylformimino)-5-amino-1-(5''-phospho-D-ribosyl)-4-imidazolecarboxamide + L-Glutamine <=> D-erythro-1-(Imidazol-4-yl)glycerol 3-phosphate + 1-(5'-Phosphoribosyl)-5-amino-4-imidazolecarboxamide + L-Glutamate (R04558, EC 4.3.2.10). Catalysed by imidazole glycerol-phosphate synthase subunit HisF: NIES37_03470; imidazole glycerol-phosphate synthase subunit HisH: NIES37_17850.
6. D-erythro-1-(Imidazol-4-yl)glycerol 3-phosphate <=> 3-(Imidazol-4-yl)-2-oxopropyl phosphate. D-erythro-1-(Imidazol-4-yl)glycerol 3-phosphate <=> 3-(Imidazol-4-yl)-2-oxopropyl phosphate + H2O (R03457, EC 4.2.1.19). Catalysed by imidazoleglycerol-phosphate dehydratase: NIES37_09320.
7. 3-(Imidazol-4-yl)-2-oxopropyl phosphate <=> L-Histidinol phosphate. L-Histidinol phosphate + 2-Oxoglutarate <=> 3-(Imidazol-4-yl)-2-oxopropyl phosphate + L-Glutamate (R03243, EC 2.6.1.9). Catalysed by histidinol-phosphate aminotransferase: NIES37_06800, NIES37_34400.
8. L-Histidinol phosphate <=> L-Histidinol. Reaction R03013. No gene is listed for this step.
